One subsystem of Lactobacillus mali strain ATCC 27304 (Tjmoutinho/Lactobacillus), a genome-scale metabolic model of Liquorilactobacillus mali: 3 reactions and 2 genes.
The model file names no subsystems; reactions are grouped by the subsystem or pathway that their identifiers have in BiGG, VMH, KEGG or MetaCyc, so a group may be only a fragment of its pathway.

reaction | equation | compartment | EC | gene rule | PMID
alanine racemase | L-Alanine <-> D-Alanine | cytosol | 5.1.1.1 | 1618_._3_._peg_._1050 | -
D-Alanine:2-oxoglutarate aminotransferase | 2-Oxoglutarate + D-Alanine <-> Pyruvate + D-Glutamate | cytosol | 2.6.1.21 | 1618_._3_._peg_._1251 | -
D-AlanineD-Alanine ligase (ADP-forming) | ATP + 2 D-Alanine -> ADP + Phosphate + H+ + Ala-Ala | cytosol | 6.3.2.4 | - | -

Genes: 1618_._3_._peg_._1251, 1618_._3_._peg_._1050

Subsystem: D-Alanine metabolism